A KEGG organism pathway
Organism: Rickettsia montanensis (Prokaryotes > Bacteria > Alphaproteobacteria > Rickettsia)
Genes are placed on KEGG's reference pathway by orthology. The organism may not use every step.

## Reaction sequence 1
(1) ADP => dADP. dADP + Thioredoxin disulfide + H2O <=> Thioredoxin + ADP (R02017, EC 1.17.4.1). Catalysed by ribonucleoside-diphosphate reductase alpha chain: MCI_00340; ribonucleoside-diphosphate reductase beta chain: nrdF (MCI_00350).
(2) dADP <=> dATP. ATP + dADP <=> ADP + dATP (R01137, EC 2.7.4.6). Catalysed by nucleoside-diphosphate kinase: ndk (MCI_04610).
(3) New starting compound: GDP => dGDP. dGDP + Thioredoxin disulfide + H2O <=> GDP + Thioredoxin (R02019, EC 1.17.4.1). Catalysed by ribonucleoside-diphosphate reductase alpha chain: MCI_00340; ribonucleoside-diphosphate reductase beta chain: nrdF.
(4) dGDP <=> dGTP. ATP + dGDP <=> ADP + dGTP (R01857, EC 2.7.4.6). Catalysed by nucleoside-diphosphate kinase: ndk.
(5) New starting compound: CDP => dCDP. dCDP + Thioredoxin disulfide + H2O <=> Thioredoxin + CDP (R02024, EC 1.17.4.1). Catalysed by ribonucleoside-diphosphate reductase alpha chain: MCI_00340; ribonucleoside-diphosphate reductase beta chain: nrdF.
(6) dCDP <=> dCTP. ATP + dCDP <=> ADP + dCTP (R02326, EC 2.7.4.6). Catalysed by nucleoside-diphosphate kinase: ndk.
(7) New starting compound: UDP <=> dUDP. dUDP + Thioredoxin disulfide + H2O <=> Thioredoxin + UDP (R02018, EC 1.17.4.1). Catalysed by ribonucleoside-diphosphate reductase alpha chain: MCI_00340; ribonucleoside-diphosphate reductase beta chain: nrdF.
(8) dUDP <=> dUTP. ATP + dUDP <=> ADP + dUTP (R02331, EC 2.7.4.6). Catalysed by nucleoside-diphosphate kinase: ndk.

## Reaction sequence 2
(1) UDP <=> dUDP. Reaction R02018 (MCI_00340, nrdF), as in step 7 of reaction sequence 1.
(2) dUDP <=> dUTP. Reaction R02331 (ndk), as in step 8 of reaction sequence 1.
(3) dUTP => dUMP. dUTP + H2O <=> dUMP + Diphosphate (R02100, EC 3.6.1.23). Catalysed by dUTP diphosphatase: dut (MCI_06940).
(4) dUMP => dTMP. 5,10-Methylenetetrahydrofolate + dUMP + NADPH + H+ <=> Tetrahydrofolate + dTMP + NADP+ (R06613, EC 2.1.1.148). Catalysed by thymidylate synthase (FAD): thyX (MCI_06210).
(5) dTMP => dTDP. ATP + dTMP <=> ADP + dTDP (R02094, EC 2.7.4.9). Catalysed by dTMP kinase: tmk (MCI_02500).
(6) dTDP <=> dTTP. ATP + dTDP <=> ADP + dTTP (R02093, EC 2.7.4.6). Catalysed by nucleoside-diphosphate kinase: ndk.

## Reaction sequence 3
(1) UMP <=> UDP. ATP + UMP <=> ADP + UDP (R00158, EC 2.7.4.22). Catalysed by uridylate kinase: pyrH (MCI_05195).
(2) UDP <=> UTP. ATP + UDP <=> ADP + UTP (R00156, EC 2.7.4.6). Catalysed by nucleoside-diphosphate kinase: ndk.
(3) UTP => CTP. ATP + UTP + Ammonia <=> ADP + Orthophosphate + CTP (R00571, EC 6.3.4.2). Catalysed by CTP synthase: pyrG (MCI_06810). Alternatively: ATP + UTP + L-Glutamine + H2O <=> ADP + Orthophosphate + CTP + L-Glutamate (R00573, EC 6.3.4.2). Catalysed by CTP synthase: pyrG.
(4) CTP <=> CDP. ATP + CDP <=> ADP + CTP (R00570, EC 2.7.4.6). Catalysed by nucleoside-diphosphate kinase: ndk.

## Reaction sequence 4 (genes listed for only part of it)
(1) IMP => N6-(1,2-Dicarboxyethyl)-AMP. Reaction R01135. No gene is listed for this step.
(2) N6-(1,2-Dicarboxyethyl)-AMP => AMP. Reaction R01083. No gene is listed for this step.
(3) AMP <=> ADP. ATP + AMP <=> 2 ADP (R00127, EC 2.7.4.3). Catalysed by adenylate kinase: adk (MCI_02135).
(4) ADP <=> ATP. ATP + NDP <=> ADP + Nucleoside triphosphate (R00331, EC 2.7.4.6). Catalysed by nucleoside-diphosphate kinase: ndk.

## Reaction sequence 5 (genes listed for only part of it)
(1) IMP => Xanthosine 5'-phosphate. Reaction R01130. No gene is listed for this step.
(2) Xanthosine 5'-phosphate => GMP. Reaction R01230 or R01231. No gene is listed for this step.
(3) GMP <=> GDP. ATP + GMP <=> ADP + GDP (R00332, EC 2.7.4.8). Catalysed by guanylate kinase: gmk (MCI_03195).
(4) GDP <=> GTP. ATP + GDP <=> ADP + GTP (R00330, EC 2.7.4.6). Catalysed by nucleoside-diphosphate kinase: ndk.

## Further reactions
- Adenosine => Inosine. Adenosine + H2O <=> Inosine + Ammonia (R01560, EC 3.5.4.4). Catalysed by purine-nucleoside/S-methyl-5'-thioadenosine phosphorylase / adenosine deaminase: MCI_00450.
- Inosine <=> Hypoxanthine. Inosine + Orthophosphate <=> Hypoxanthine + alpha-D-Ribose 1-phosphate (R01863, EC 2.4.2.1). Catalysed by purine-nucleoside/S-methyl-5'-thioadenosine phosphorylase / adenosine deaminase: MCI_00450.
- Guanosine <=> Guanine. Guanosine + Orthophosphate <=> Guanine + alpha-D-Ribose 1-phosphate (R02147, EC 2.4.2.1). Catalysed by purine-nucleoside/S-methyl-5'-thioadenosine phosphorylase / adenosine deaminase: MCI_00450.
- dGTP => Deoxyguanosine. dGTP + H2O <=> Deoxyguanosine + Triphosphate (R01856, EC 3.1.5.1). Catalysed by dGTPase: MCI_04670.
- dGMP <=> dGDP. ATP + dGMP <=> ADP + dGDP (R02090, EC 2.7.4.8). Catalysed by guanylate kinase: gmk.
- CMP <=> CDP. ATP + CMP <=> ADP + CDP (R00512, EC 2.7.4.25). Catalysed by CMP/dCMP kinase: cmk (MCI_00825).
- dUMP => dUDP. ATP + dUMP <=> ADP + dUDP (R02098, EC 2.7.4.9). Catalysed by dTMP kinase: tmk.
- dCMP <=> dCDP. ATP + dCMP <=> ADP + dCDP (R01665, EC 2.7.4.25). Catalysed by CMP/dCMP kinase: cmk.
- dCTP => dUTP. dCTP + H2O <=> dUTP + Ammonia (R02325, EC 3.5.4.13). Catalysed by dCTP deaminase: dcd (MCI_04700).
- dTTP => dTMP. dTTP + H2O <=> dTMP + Diphosphate (R11323, EC 3.6.1.-). Catalysed by nucleoside triphosphate pyrophosphatase: MCI_03565.
- Adenosine <=> Adenine. Adenosine + Orthophosphate <=> Adenine + alpha-D-Ribose 1-phosphate (R01561, EC 2.4.2.1). Catalysed by purine-nucleoside/S-methyl-5'-thioadenosine phosphorylase / adenosine deaminase: MCI_00450.
- UTP => UMP. UTP + H2O <=> UMP + Diphosphate (R00662, EC 3.6.1.-). Catalysed by nucleoside triphosphate pyrophosphatase: MCI_03565.
- CTP => CMP. CTP + H2O <=> CMP + Diphosphate (R00515, EC 3.6.1.-). Catalysed by nucleoside triphosphate pyrophosphatase: MCI_03565.
- dIDP <=> dITP. ATP + dIDP <=> ADP + dITP (R03530, EC 2.7.4.6). Catalysed by nucleoside-diphosphate kinase: ndk.
- IDP <=> ITP. ATP + IDP <=> ADP + ITP (R00722, EC 2.7.4.6). Catalysed by nucleoside-diphosphate kinase: ndk.
- dAMP <=> dADP. ATP + dAMP <=> ADP + dADP (R01547, EC 2.7.4.3). Catalysed by adenylate kinase: adk.

Name of this pathway: Nucleotide metabolism - Rickettsia montanensis
KEGG pathway rmo01232
Class: Pathway map

## Modules complete in this genome
- Pyrimidine ribonucleotide biosynthesis, UMP => UDP/UTP,CDP/CTP (M00052)
- Deoxyribonucleotide biosynthesis, ADP/GDP/CDP/UDP => dATP/dGTP/dCTP/dUTP (M00053)
- Pyrimidine deoxyribonucleotide biosynthesis, UDP => dTTP (M00938)
